AGORA2 Vallitalea sp S15: genome-scale metabolic model of Vallitalea sp S15 (version 2.01)
AGORA2 reconstructs the metabolism of human-associated microbes: drafts from KBase/ModelSEED refined with the DEMETER pipeline (Heinken et al. 2023, PMID 36658342).

The model has 1204 reactions, 1088 metabolites and 942 genes. Metabolites by compartment: cytosol 964, extracellular space 124.

Subsystems (reactions, genes):
- Glycerophospholipid metabolism: 163, 21
- Transport, extracellular: 136, 162
- Exchange/demand reaction: 135, 115
- Fatty acid synthesis: 93, 12
- Nucleotide interconversion: 57, 43
- Cell wall biosynthesis: 52, 27
- Vitamin B12 metabolism: 26, 15
- Valine, leucine, and isoleucine metabolism: 24, 19
- Glycolysis/gluconeogenesis: 24, 38
- Folate metabolism: 23, 19
- Pyrimidine synthesis: 23, 24
- Pentose phosphate pathway: 23, 36
- Peptide metabolism: 18, 3
- Glycine, serine, alanine, and threonine metabolism: 18, 58
- Arginine and proline metabolism: 17, 21
- Starch and sucrose metabolism: 17, 26
- Pyruvate metabolism: 16, 32
- Methionine and cysteine metabolism: 15, 18
- NAD metabolism: 15, 15
- Histidine metabolism: 15, 19
- Ubiquinone and other terpenoid-quinone biosynthesis: 13, 1
- Pyrimidine catabolism: 13, 9
- Pentose and glucuronate interconversions: 12, 12
- Tryptophan metabolism: 12, 14
- Phenylalanine metabolism: 12, 15
- Purine catabolism: 11, 20
- Aminosugar metabolism: 11, 22
- Purine synthesis: 11, 10
- Vitamin B2 metabolism: 11, 11
- Terpenoid backbone biosynthesis: 11, 8
- Fructose and mannose metabolism: 11, 26
- Inositol phosphate metabolism: 10, 15
- CoA synthesis: 10, 7
- Alanine and aspartate metabolism: 9, 13
- Thiamine metabolism: 9, 12
- Butanoate metabolism: 8, 5
- Fatty acid oxidation: 8, 6
- Reactions with no subsystem: 8, 7
- Propanoate metabolism: 7, 6
- Lysine metabolism: 7, 8
- Citric acid cycle: 7, 8
- Galactose metabolism: 7, 28
- Urea cycle: 6, 6
- Biotin metabolism: 5, 7
- Plant polysaccharide degradation: 5, 12
- Heme synthesis: 5, 7
- Glyoxylate and dicarboxylate metabolism: 5, 6
- Glutamate metabolism: 5, 9
- Vitamin B6 metabolism: 4, 6
- Beta-alanine metabolism: 4, 2
- Nucleotide salvage pathway: 4, 5
- Glutathione metabolism: 4, 5
- Cholesterol metabolism: 4, 5
- Tyrosine metabolism: 4, 9
- tRNA Charging: 2, 2
- Biosynthesis of siderophore group nonribosomal peptides: 2, 2
- Squalene and cholesterol synthesis: 2, 3
- Unassigned: 2, 3
- Sulfur metabolism: 2, 5
- ROS detoxification: 2, 2
- Ascorbate and aldarate metabolism: 1, 1
- Tetrahydrobiopterin metabolism: 1, 1
- Miscellaneous: 1, 1
- Naphthalene degradation: 1, 1
- Oxidative phosphorylation: 1, 1
- Lipoate metabolism: 1, 1
- Selenoamino acid metabolism: 1, 1
- Nucleotide sugar metabolism: 1, 1
- Others: 1, 1